alpha-Linolenic acid metabolism - Shewanella sp. Arc9-LZ
KEGG pathway shea00592
Organism: Shewanella sp. Arc9-LZ (Prokaryotes > Bacteria > other Gammaproteobacteria > Shewanella)
The steps and any description are KEGG's general ones. This genome's genes are matched to them by orthology.
Class: Metabolism > Lipid metabolism

[Reactions]
* 3-Oxo-OPC8-CoA => OPC6-CoA. OPC6-CoA + Acetyl-CoA <=> CoA + 3-Oxo-OPC8-CoA (R07891, EC 2.3.1.16). Catalysed by acetyl-CoA acyltransferase: fadA (GUY17_00060), GUY17_10870, fadI (GUY17_14305).
* 3-Oxo-OPC6-CoA => OPC4-CoA. OPC4-CoA + Acetyl-CoA <=> CoA + 3-Oxo-OPC6-CoA (R07895, EC 2.3.1.16). Catalysed by acetyl-CoA acyltransferase: fadA, GUY17_10870, fadI.
* 3-Oxo-OPC4-CoA => (+)-7-Isojasmonic acid CoA. (+)-7-Isojasmonic acid CoA + Acetyl-CoA <=> CoA + 3-Oxo-OPC4-CoA (R07899, EC 2.3.1.16). Catalysed by acetyl-CoA acyltransferase: fadA, GUY17_10870, fadI.

[Other genes on the map]
* GUY17_03665: phospholipase
